Organism: Rattus norvegicus
Category: Metabolic
Propagated by homology from PW026098

Reactions among these elements:
1. Dihydroxyacetone phosphate + NADH => Glycerol 3-phosphate + NAD; catalyst: Glycerol-3-phosphate dehydrogenase [NAD(+)], cytoplasmic
2. Adrenoyl-CoA + Glycerol 3-phosphate => Coenzyme A + LysoPA(22:4(7Z,10Z,13Z,16Z)/0:0); catalyst: Glycerol-3-phosphate acyltransferase (Gpat2)
3. LysoPA(22:4(7Z,10Z,13Z,16Z)/0:0) + Tetradecanoyl-CoA  => Coenzyme A + PA(22:4(7Z,10Z,13Z,16Z)/14:0); catalyst: 1-Acyl-sn-glycerol-3-phosphate acyltransferase
4. PA(22:4(7Z,10Z,13Z,16Z)/14:0) + Water => DG(22:4(7Z,10Z,13Z,16Z)/14:0/0:0) + Phosphate; catalyst: Phosphatidate phosphatase
5. DG(22:4(7Z,10Z,13Z,16Z)/14:0/0:0) + Eicosatetraenoyl-CoA => TG(22:4(7Z,10Z,13Z,16Z)/14:0/20:4(8Z,11Z,14Z,17Z)) + Coenzyme A; catalyst: Diacylglycerol O-acyltransferase

Proteins:
Glycerol-3-phosphate dehydrogenase [NAD(+)], cytoplasmic (Gpd1, Q5I0F4)

Metabolites:
Adrenoyl-CoA; Coenzyme A; DG(22:4(7Z,10Z,13Z,16Z)/14:0/0:0); Dihydroxyacetone phosphate; Eicosatetraenoyl-CoA; Glycerol 3-phosphate; Hydrogen Ion; LysoPA(22:4(7Z,10Z,13Z,16Z)/0:0); NAD; NADH; PA(22:4(7Z,10Z,13Z,16Z)/14:0); Phosphate; Tetradecanoyl-CoA ; TG(22:4(7Z,10Z,13Z,16Z)/14:0/20:4(8Z,11Z,14Z,17Z)); Water

Description:
A triglyceride (TG, triacylglycerol, TAG, or triacylglyceride) is an ester derived from glycerol and three fatty acids. Triglycerides are the main constituents of body fat in humans and other animals, as well as vegetable fat. They are also present in the blood to enable the bidirectional transference of adipose fat and blood glucose from the liver, and are a major component of human skin oils. (Wikipedia) De novo biosynthesis of triglycerides is also known as the phosphatidic acid pathway, and it is mainly associated with the liver and adipose tissue. All membrane-localized enzymes are coloured dark green in the image. First, dihydroxyacetone phosphate (or glycerone phosphate) from glycolysis is used by the cytosolic enzyme glycerol-3-phosphate dehydrogenase [NAD(+)] to synthesize sn-glycerol 3-phosphate. Second, the mitochondrial outer membrane enzyme glycerol-3-phosphate acyltransferase esterifies an acyl-group to the sn-1 position of sn-glycerol 3-phosphate to form 1-acyl-sn-glycerol 3-phosphate (lysophosphatidic acid or LPA). The next three steps are localized to the endoplasmic reticulum membrane. The enzyme 1-acyl-sn-glycerol-3-phosphate acyltransferase converts LPA into phosphatidic acid (1,2-diacyl-sn-glycerol 3-phosphate) by esterifying an acyl-group to the sn-2 position of the glycerol backbone. Next, magnesium-dependent phosphatidate phosphatase catalyzes the conversion of phosphatidic acid into diacylglycerol. Last, the enzyme diacylglycerol O-acyltransferase synthesizes triacylglycerol from diacylglycerol and a fatty acyl-CoA.

Pathway: De Novo Triacylglycerol Biosynthesis TG(22:4(7Z,10Z,13Z,16Z)/14:0/20:4(8Z,11Z,14Z,17Z)) (PW175424)